Taurine and hypotaurine metabolism - Sphingopyxis sp. BSN-002
KEGG pathway spbs00430
Organism: Sphingopyxis sp. BSN-002 (Prokaryotes > Bacteria > Alphaproteobacteria > Sphingopyxis)
Derived from the reference map by orthology, which does not show that the pathway is active here.
Class: Metabolism > Metabolism of other amino acids

Reactions:
- L-Glutamate => 2-Oxoglutarate. L-Glutamate + NAD+ + H2O <=> 2-Oxoglutarate + Ammonia + NADH + H+ (R00243, EC 1.4.1.2). Catalysed by glutamate dehydrogenase: L7H23_08605.
- Taurine => 5-L-Glutamyl-taurine. (5-L-Glutamyl)-peptide + Taurine <=> Peptide + 5-L-Glutamyl-taurine (R01687, EC 2.3.2.2). Catalysed by gamma-glutamyltranspeptidase / glutathione hydrolase: ggt (L7H23_17375).
- L-Alanine <=> Pyruvate. L-Alanine + NAD+ + H2O <=> Pyruvate + Ammonia + NADH + H+ (R00396, EC 1.4.1.1). Catalysed by alanine dehydrogenase: ald (L7H23_14020).
